One subsystem of bin_29_2_acIII (celawson87/reverseEcology), a genome-scale metabolic model of an organism or community that the file does not name: 4 reactions and 5 genes.
The model file names no subsystems; reactions are grouped by the subsystem or pathway that their identifiers have in BiGG, VMH, KEGG or MetaCyc, so a group may be only a fragment of its pathway.

1. L-Malate glyoxylate-lyase (CoA-acetylating), EC 2.3.3.9, 4.1.3.2
   Acetyl-CoA + Glyoxalate + H2O -> H+ + L-Malate + CoA  (cytosol)
   Genes: bin_29_2_acIII_CDS_3170

2. (S)-Malate:(acceptor) oxidoreductase, EC 1.1.5.4
   FAD + L-Malate <-> Oxaloacetate + FADH2  (cytosol)
   Genes: bin_29_2_acIII_CDS_4589

3. (S)-Lactate:ferricytochrome-c 2-oxidoreductase, EC 1.1.2.3
   2 Cytochrome c3+ + L-Lactate <-> 2 H+ + Pyruvate + 2 Cytochrome c2+  (cytosol)
   Genes: bin_29_2_acIII_CDS_4086 or bin_29_2_acIII_CDS_4729

4. ATP:pyruvate,water phosphotransferase, EC 2.7.9.2
   ATP + Pyruvate + H2O -> H+ + Phosphate + AMP + Phosphoenolpyruvate  (cytosol)
   Genes: bin_29_2_acIII_CDS_3039

Genes: bin_29_2_acIII_CDS_3170, bin_29_2_acIII_CDS_3039, bin_29_2_acIII_CDS_4086, bin_29_2_acIII_CDS_4729, bin_29_2_acIII_CDS_4589

Subsystem: Pyruvate metabolism